OptFlux repository model STM_v1.0: Pyruvate Metabolism
Organism: Salmonella enterica subsp. enterica serovar Typhimurium str. LT2
11 reactions and 37 genes.

1. acetate kinase, EC 2.7.2.1, 2.7.2.15
   ATP + Acetate ⇌ ADP + Acetyl-phosphate  (cytosol)
   Genes: tdcD [STM3242] or ackA [STM2337] or purT [STM1883]

2. phosphotransacetylase, EC 2.3.1.8
   Phosphate + Acetyl-CoA ⇌ Coenzyme-A + Acetyl-phosphate  (cytosol)
   Genes: pta [STM2338] or eutD [STM2466]

3. acetaldehyde dehydrogenase acetylating, EC 1.2.1.10
   Nicotinamide-adenine-dinucleotide + Coenzyme-A + Acetaldehyde ⇌ H + Nicotinamide-adenine-dinucleotide--reduced + Acetyl-CoA  (cytosol)
   Genes: adhE [STM1749] or eutE [STM2463]

4. D lactate dehydrogenase, EC 1.1.1.28
   Nicotinamide-adenine-dinucleotide + D-Lactate ⇌ H + Nicotinamide-adenine-dinucleotide--reduced + Pyruvate  (cytosol)
   Genes: dld [STM2167] or ldhA [STM1647]

5. alcohol dehydrogenase ethanol, EC 1.1.1.1, 1.1.1.71
   Nicotinamide-adenine-dinucleotide + Ethanol ⇌ H + Nicotinamide-adenine-dinucleotide--reduced + Acetaldehyde  (cytosol)
   Genes: STM1627 or adhP [STM1567] or adhE [STM1749] or eutG [STM2461]

6. pyruvate formate lyase, EC 2.3.1.54
   Coenzyme-A + Pyruvate → Acetyl-CoA + Formate  (cytosol)
   Genes: (pflA [STM0970] and pflB [STM0973]) or (pflA [STM0970] and tdcE [STM3241]) or (pflD [STM4114] and pflC [STM4115]) or (pflF [STM0843] and pflE [STM0844])

7. Formate hydrogen lyase
   H + Formate → CO2 + H2  (cytosol)
   Genes: fdhF [STM4285] and (hycG [STM2847] and hycF [STM2848] and hycE [STM2849] and hycD [STM2850] and hycC [STM2851] and hycB [STM2852]) Closed in the default model.

8. Pyruvate flavodoxin oxidoreductase, EC 1.2.7.-, 1.2.7.1
   H + Coenzyme-A + Pyruvate + flavodoxin-oxidized → CO2 + Acetyl-CoA + flavodoxin-reduced  (cytosol)
   Genes: (fldA [STM0694] and nifJ [STM1651]) or (fldB [STM3045] and nifJ [STM1651])

9. acetyl CoA synthetase, EC 6.2.1.1
   ATP + Coenzyme-A + Acetate → Diphosphate + AMP + Acetyl-CoA  (cytosol)
   Genes: acs [STM4275]

10. oxaloacetate decarboxylase, EC 1.1.1.38, 1.1.1.40, 4.1.1.3
   H + Oxaloacetate → CO2 + Pyruvate  (cytosol)
   Genes: eda [STM1884]

11. oxaloacetate decarboxylase sodium pump
   2 Sodium [cytosol] + H [cytosol] + Oxaloacetate [cytosol] → CO2 [cytosol] + Pyruvate [cytosol] + 2 Sodium [periplasm]
   Genes: (STM0054 and STM0055 and STM0056) or (oadB [STM3351] and oadA [STM3352] and oadG [STM3353])

Genes: adhE, eutE, tdcD, ackA, purT, acs, fdhF, hycG, hycF, hycE, hycD, hycC, hycB, dld, ldhA, eda, pflA, pflB, tdcE, pflD, pflC, pflF, pflE, pta, eutD, STM1627, adhP, eutG, STM0054, STM0055, STM0056, oadB, oadA, oadG, fldA, nifJ, fldB